Oleispira_sp_MAG_02_testmultiplegenomes (TheMEMOLab/SalmonMicrobialGenomeAtlas_SMGA), a genome-scale metabolic model of an organism or community that the file does not name: subsystems with one or two reactions
The model file names no subsystems; reactions are grouped by the subsystem or pathway that their identifiers have in BiGG, VMH, KEGG or MetaCyc, so a group may be only a fragment of its pathway.

(aminomethyl)phosphonate degradation
1. diphosphate phosphohydrolase (R_rxn00001), EC 3.6.1.1
   H2O + Diphosphate -> H+ + 2 Phosphate  (cytosol)
   Genes: Oleispira_sp._MAG_02__testmultiplegenomes.RAST.CDS.1934

iron reduction and absorption
1. Fe2 plus NAD plus oxidoreductase (R_rxn00068), EC 1.16.1.7
   H+ + 2 Fe2+ + NAD+ <-> 2 Iron (Fe3+) + NADH  (cytosol)
   Genes: unknown gene

pyruvate fermentation to acetate and lactate I
1. pyruvate NAD plus 2 oxidoreductase CoA acetylating (R_rxn00154), EC 1.2.1.-, 1.2.1.M10, 1.2.4.1
   Pyruvate + NAD+ + CoA -> CO2 + NADH + Acetyl-CoA  (cytosol)
   Genes: Oleispira_sp._MAG_02__testmultiplegenomes.RAST.CDS.1697 or (Oleispira_sp._MAG_02__testmultiplegenomes.RAST.CDS.1696 or Oleispira_sp._MAG_02__testmultiplegenomes.RAST.CDS.291)

Taurine and hypotaurine metabolism
1. acetyl CoA phosphate acetyltransferase (R_rxn00173), EC 2.3.1.8
   Phosphate + Acetyl-CoA <-> CoA + Acetyl phosphate  (cytosol)
   Genes: Oleispira_sp._MAG_02__testmultiplegenomes.RAST.CDS.1879 or Oleispira_sp._MAG_02__testmultiplegenomes.RAST.CDS.646
2. ATP acetate phosphotransferase (R_rxn00225), EC 2.7.2.1, 2.7.2.15
   ATP + Acetate <-> ADP + Acetyl phosphate  (cytosol)
   Genes: Oleispira_sp._MAG_02__testmultiplegenomes.RAST.CDS.373 or Oleispira_sp._MAG_02__testmultiplegenomes.RAST.CDS.372 or Oleispira_sp._MAG_02__testmultiplegenomes.RAST.CDS.1880

superoxide radicals degradation
1. superoxide superoxide oxidoreductase (R_rxn00206), EC 1.15.1.1
   O2 + Hydrogen peroxide -> 2 H+ + 2 Superoxide anion  (cytosol)
   Genes: Oleispira_sp._MAG_02__testmultiplegenomes.RAST.CDS.500

Pentose and glucuronate interconversions
1. UTP alpha D glucose 1 phosphate uridylyltransferase (R_rxn00213), EC 2.7.7.9
   UTP + D-Glucose 1-phosphate -> Diphosphate + UDPglucose  (cytosol)
   Genes: Oleispira_sp._MAG_02__testmultiplegenomes.RAST.CDS.1070 or Oleispira_sp._MAG_02__testmultiplegenomes.RAST.CDS.939

D-Alanine metabolism
1. alanine racemase (R_rxn00283), EC 5.1.1.1
   L-Alanine <-> D-Alanine  (cytosol)
   Genes: Oleispira_sp._MAG_02__testmultiplegenomes.RAST.CDS.1660 or Oleispira_sp._MAG_02__testmultiplegenomes.RAST.CDS.2617
2. D alanine D alanine ligase ADP forming (R_rxn00851), EC 6.3.2.4
   ATP + 2 D-Alanine -> H+ + ADP + Phosphate + D-Alanyl-D-alanine  (cytosol)
   Genes: Oleispira_sp._MAG_02__testmultiplegenomes.RAST.CDS.1298

Carbon fixation pathways in prokaryotes
1. Succinate acceptor oxidoreductase (R_rxn00288), EC 1.3.99.1
   H+ + FAD + Succinate -> FADH2 + Fumarate  (cytosol)
   Genes: Oleispira_sp._MAG_02__testmultiplegenomes.RAST.CDS.494 or Oleispira_sp._MAG_02__testmultiplegenomes.RAST.CDS.493

Lysine degradation
1. L Lysine 2 3 aminomutase (R_rxn00321), EC 5.4.3.2
   L-Lysine <-> (3S)-3,6-Diaminohexanoate  (cytosol)
   Genes: Oleispira_sp._MAG_02__testmultiplegenomes.RAST.CDS.2589
2. R04175 (R_rxn02916)
   6-Amino-2-oxohexanoate -> H2O + H+ + Delta1-Piperideine-2-carboxylate  (cytosol)
   Genes: unknown gene

Phenylalanine metabolism
1. L Phenylalanine 2 oxoglutarate aminotransferase (R_rxn00493), EC 2.6.1.1, 2.6.1.5, 2.6.1.57
   2-Oxoglutarate + L-Phenylalanine <-> L-Glutamate + Phenylpyruvate  (cytosol)
   Genes: (Oleispira_sp._MAG_02__testmultiplegenomes.RAST.CDS.2500 and Oleispira_sp._MAG_02__testmultiplegenomes.RAST.CDS.2269) or Oleispira_sp._MAG_02__testmultiplegenomes.RAST.CDS.93
2. S 3 hydroxyacyl CoA NAD plus oxidoreductase (R_rxn04750), EC 1.1.1.157, 1.1.1.35
   4 H+ + NAD+ + (3S)-3-Hydroxyadipyl-CoA <-> NADH + 3-Oxoadipyl-CoA  (cytosol)
   Genes: (Oleispira_sp._MAG_02__testmultiplegenomes.RAST.CDS.359 or Oleispira_sp._MAG_02__testmultiplegenomes.RAST.CDS.97) and Oleispira_sp._MAG_02__testmultiplegenomes.RAST.CDS.359

Benzoate degradation
1. Catechol oxygen 1 2 oxidoreductasedecyclizing (R_rxn00588), EC 1.13.11.1
   O2 + Catechol -> 2 H+ + Cis,cis-Muconate  (cytosol)
   Genes: Oleispira_sp._MAG_02__testmultiplegenomes.RAST.CDS.1989

pentose phosphate pathway (oxidative branch) I
1. D glucose 6 phosphate NADP plus 1 oxidoreductase (R_rxn00604), EC 1.1.1.363, 1.1.1.49
   NADP+ + D-Glucose 6-phosphate -> H+ + NADPH + 6-phospho-D-glucono-1,5-lactone  (cytosol)
   Genes: Oleispira_sp._MAG_02__testmultiplegenomes.RAST.CDS.1071

Propanoate metabolism
1. propanoyl CoA formate C propanoyltransferase (R_rxn04794), EC 2.3.1.-, 2.3.1.54
   CoA + 2-Oxobutanoate <-> Formate + Propanoyl-CoA  (cytosol)
   Genes: Oleispira_sp._MAG_02__testmultiplegenomes.RAST.CDS.2005
2. propanoyl CoA phosphate propanoyltransferase (R_rxn00670), EC 2.3.1.-, 2.3.1.222, 2.3.1.8
   Phosphate + Propanoyl-CoA <-> CoA + Propanoyl phosphate  (cytosol)
   Genes: Oleispira_sp._MAG_02__testmultiplegenomes.RAST.CDS.1879 or Oleispira_sp._MAG_02__testmultiplegenomes.RAST.CDS.646

glycerol degradation V
1. Phosphoenolpyruvate glycerone phosphotransferase (R_rxn00745), EC 2.7.1.121
   Phosphoenolpyruvate + Dihydroxyacetone <-> Pyruvate + Dihydroxyacetone phosphate  (cytosol)
   Genes: Oleispira_sp._MAG_02__testmultiplegenomes.RAST.CDS.2575

Inositol phosphate metabolism
1. 1D myo Inositol 1 phosphate phosphohydrolase (R_rxn00881), EC 3.1.3.25
   H2O + 1D-myo-Inositol 1-phosphate -> Phosphate + Myo-Inositol  (cytosol)
   Genes: Oleispira_sp._MAG_02__testmultiplegenomes.RAST.CDS.1502
2. 1D myo Inositol 4 phosphate phosphohydrolase (R_rxn00882), EC 3.1.3.25
   H2O + 1D-myo-Inositol 4-phosphate -> Phosphate + Myo-Inositol  (cytosol)
   Genes: Oleispira_sp._MAG_02__testmultiplegenomes.RAST.CDS.1502

Butanoate metabolism
1. Acetoacetate CoA ligase AMP forming (R_rxn00988), EC 6.2.1.16
   ATP + CoA + Acetoacetate -> H+ + Diphosphate + AMP + Acetoacetyl-CoA  (cytosol)
   Genes: Oleispira_sp._MAG_02__testmultiplegenomes.RAST.CDS.1120

superpathway of (Kdo)2-lipid A biosynthesis
1. D arabinose 5 phosphate aldose ketose isomerase (R_rxn01117), EC 5.3.1.13
   D-Arabinose 5-phosphate <-> D-Ribulose 5-phosphate  (cytosol)
   Genes: Oleispira_sp._MAG_02__testmultiplegenomes.RAST.CDS.864

Fructose and mannose metabolism
1. D mannose 6 phosphate 1 6 phosphomutase (R_rxn01329), EC 5.4.2.8
   D-Mannose 6-phosphate <-> D-Mannose 1-phosphate  (cytosol)
   Genes: Oleispira_sp._MAG_02__testmultiplegenomes.RAST.CDS.1866 or Oleispira_sp._MAG_02__testmultiplegenomes.RAST.CDS.940
2. D Fructose 1 phosphate D glyceraldehyde 3 phosphate lyase (R_rxn01870), EC 4.1.2.13
   D-Fructose 1-phosphate <-> Dihydroxyacetone phosphate + D-Glyceraldehyde  (cytosol)
   Genes: Oleispira_sp._MAG_02__testmultiplegenomes.RAST.CDS.1598

Sulfur metabolism
1. thiosulfate cyanide sulfurtranserase (R_rxn01416), EC 2.8.1.1
   Thiosulfate + Hydrogen cyanide <-> H+ + Sulfite + Thiocyanate  (cytosol)
   Genes: Oleispira_sp._MAG_02__testmultiplegenomes.RAST.CDS.1422 or Oleispira_sp._MAG_02__testmultiplegenomes.RAST.CDS.1772
2. adenosine 3 5 bisphosphate sulfite oxidized thioredoxin oxidoreductase 3 phosphoadenosine 5 phosphosulfate forming (R_rxn05239), EC 1.8.4.8
   Reduced thioredoxin + 3'-Phosphoadenylyl sulfate -> H+ + Sulfite + Oxidized thioredoxin + Adenosine 3',5'-bisphosphate  (cytosol)
   Genes: Oleispira_sp._MAG_02__testmultiplegenomes.RAST.CDS.27 or Oleispira_sp._MAG_02__testmultiplegenomes.RAST.CDS.2023

Caprolactam degradation
1. Cyclohexanone NADPH oxygen oxidoreductase 6 hydroxylating 1 2 lactonizing (R_rxn01598), EC 1.14.13.22
   H+ + O2 + NADPH + chxn -> H2O + NADP+ + h6lactn  (cytosol)
   Genes: Oleispira_sp._MAG_02__testmultiplegenomes.RAST.CDS.2516

L-lysine biosynthesis I
1. L Aspartate 4 semialdehyde hydro lyase adding pyruvate and cyclizing (R_rxn01644), EC 4.2.1.52
   Pyruvate + L-Aspartate 4-semialdehyde -> 2 H2O + H+ + 2,3-Dihydrodipicolinate  (cytosol)
   Genes: Oleispira_sp._MAG_02__testmultiplegenomes.RAST.CDS.471

phenylmercury acetate degradation
1. Hg NADP plus oxidoreductase (R_rxn02021), EC 1.16.1.1
   NADP+ + hg <-> H+ + NADPH + Mercury charged 2  (cytosol)
   Genes: Oleispira_sp._MAG_02__testmultiplegenomes.RAST.CDS.2333 or Oleispira_sp._MAG_02__testmultiplegenomes.RAST.CDS.475

Aminobenzoate degradation
1. 4 Nitrophenyl phosphate phosphohydrolase (R_rxn02166), EC 3.1.3.1, 3.1.3.2, 3.1.3.41
   H2O + 4-nitrophenyl phosphate(2-) -> Phosphate + 4-Nitrophenol  (cytosol)
   Genes: Oleispira_sp._MAG_02__testmultiplegenomes.RAST.CDS.2102 or Oleispira_sp._MAG_02__testmultiplegenomes.RAST.CDS.994 or Oleispira_sp._MAG_02__testmultiplegenomes.RAST.CDS.1694 or Oleispira_sp._MAG_02__testmultiplegenomes.RAST.CDS.1695 or Oleispira_sp._MAG_02__testmultiplegenomes.RAST.CDS.518 or Oleispira_sp._MAG_02__testmultiplegenomes.RAST.CDS.1670

Selenocompound metabolism
1. ATP selenide water phosphotransferase (R_rxn02569), EC 2.7.9.3
   ATP + H2O + Selenide -> 2 H+ + Phosphate + AMP + Selenophosphate  (cytosol)
   Genes: Oleispira_sp._MAG_02__testmultiplegenomes.RAST.CDS.1667

Cyanoamino acid metabolism
1. 5 Glutamyl peptide amino acid 5 glutamyltransferase (R_rxn02791), EC 2.3.2.2
   L-Glutamate + L-3-Cyanoalanine <-> H2O + Gamma-Glutamyl-beta-cyanoalanine  (cytosol)
   Genes: Oleispira_sp._MAG_02__testmultiplegenomes.RAST.CDS.2399

Tryptophan metabolism
1. R04293 (R_rxn02989)
   2 Amino 3 carboxymuconate semialdehyde -> H2O + Quinolinate  (cytosol)
   Genes: unknown gene

rubber biosynthesis
1. Farnesyl diphosphate Isopentenyl diphosphate farnesyl cistransferase (R_rxn03843), EC 2.5.1.-
   Isopentenyl diphosphate + Farnesyl diphosphate -> H+ + Diphosphate + Trans,trans,cis-Geranylgeranyl diphosphate  (cytosol)
   Genes: Oleispira_sp._MAG_02__testmultiplegenomes.RAST.CDS.2361

superpathway of purine nucleotides de novo biosynthesis II
1. glycinamide ribonucleotide transformylase (R_rxn04783), EC 2.1.2.-
   ATP + Formate + N1-(5-Phospho-D-ribosyl)glycinamide -> H+ + ADP + Phosphate + N2-Formyl-N1-(5-phospho-D-ribosyl)glycinamide  (cytosol)
   Genes: Oleispira_sp._MAG_02__testmultiplegenomes.RAST.CDS.1769

formaldehyde oxidation II (glutathione-dependent)
1. S hydroxymethylglutathione NADP plus oxidoreductase (R_rxn04938), EC 1.1.1.284
   NADP+ + Hydroxymethylglutathione <-> H+ + NADPH + S-Formylglutathione  (cytosol)
   Genes: Oleispira_sp._MAG_02__testmultiplegenomes.RAST.CDS.1709

ophiobolin F biosynthesis
1. geranylgeranyl diphosphate isopentenyl diphosphate transtransferase (R_rxn05287), EC 2.5.1.81
   Isopentenyl diphosphate + Geranylgeranyl diphosphate -> H+ + Diphosphate + All trans Pentaprenyl diphosphate  (cytosol)
   Genes: Oleispira_sp._MAG_02__testmultiplegenomes.RAST.CDS.1315

long-chain fatty acid activation
1. acyl coenzyme A ligase (R_rxn05736), EC 6.2.1.3
   ATP + CoA + Tetradecanoate (n-C14:0) -> H+ + Diphosphate + AMP + Tetradecanoyl-CoA (n-C14:0CoA)  (cytosol)
   Genes: Oleispira_sp._MAG_02__testmultiplegenomes.RAST.CDS.1120
2. acyl coenzyme A ligase (R_rxn09449), EC 6.2.1.3
   ATP + CoA + Octadecanoate (n-C18:0) -> H+ + Diphosphate + AMP + Stearoyl-CoA (n-C18:0CoA)  (cytosol)
   Genes: Oleispira_sp._MAG_02__testmultiplegenomes.RAST.CDS.1120

Carotenoid biosynthesis
1. 7 9 7 9 tetracis lycopene cis trans isomerase (R_rxn07343), EC 5.2.1.-, 5.2.1.13
   7,9,7',9'-Tetra-cis-lycopene <-> lcpn  (cytosol)
   Genes: Oleispira_sp._MAG_02__testmultiplegenomes.RAST.CDS.181 or Oleispira_sp._MAG_02__testmultiplegenomes.RAST.CDS.1096

9-decynoate biosynthesis
1. acyl acyl carrier protein synthetase n C10 0 (R_rxn08021), EC 6.2.1.20
   ATP + ACP + Decanoate (n-C10:0) -> H+ + Diphosphate + AMP + Decanoyl-ACP (n-C10:0ACP)  (cytosol)
   Genes: Oleispira_sp._MAG_02__testmultiplegenomes.RAST.CDS.1115 or Oleispira_sp._MAG_02__testmultiplegenomes.RAST.CDS.49

ATP biosynthesis
1. F1 ATPase (R_rxn08173), EC 3.6.3.14, 7.1.2.2
   ADP [cytosol] + Phosphate [cytosol] + 4 H+ [extracellular space] <-> ATP [cytosol] + H2O [cytosol] + 3 H+ [cytosol]
   Genes: Oleispira_sp._MAG_02__testmultiplegenomes.RAST.CDS.907 or Oleispira_sp._MAG_02__testmultiplegenomes.RAST.CDS.906 or (Oleispira_sp._MAG_02__testmultiplegenomes.RAST.CDS.1435 and Oleispira_sp._MAG_02__testmultiplegenomes.RAST.CDS.908 and (Oleispira_sp._MAG_02__testmultiplegenomes.RAST.CDS.1434 or Oleispira_sp._MAG_02__testmultiplegenomes.RAST.CDS.910) and Oleispira_sp._MAG_02__testmultiplegenomes.RAST.CDS.904 and Oleispira_sp._MAG_02__testmultiplegenomes.RAST.CDS.1436 and Oleispira_sp._MAG_02__testmultiplegenomes.RAST.CDS.909) or Oleispira_sp._MAG_02__testmultiplegenomes.RAST.CDS.905

sporopollenin precursors biosynthesis
1. lauroyl CoA hydrolase (R_rxn08440), EC 3.1.2.2
   H2O + Dodecanoyl-CoA (n-C12:0CoA) -> H+ + CoA + Dodecanoate (n-C12:0)  (cytosol)
   Genes: Oleispira_sp._MAG_02__testmultiplegenomes.RAST.CDS.2275

Biosynthesis of unsaturated fatty acids
1. Stearoyl CoA hydrolase (R_rxn08444), EC 3.1.2.2
   H2O + Stearoyl-CoA (n-C18:0CoA) -> H+ + CoA + Octadecanoate (n-C18:0)  (cytosol)
   Genes: Oleispira_sp._MAG_02__testmultiplegenomes.RAST.CDS.2275

glycerol-3-phosphate to cytochrome bo oxidase electron transfer
1. sn glycerol 3 phosphate ubiquinone 8 oxidoreductase (R_rxn08556), EC 1.1.5.3, 1.1.99.5
   Glycerol 3-phosphate + Ubiquinone-8 -> Dihydroxyacetone phosphate + Ubiquinol-8  (cytosol)
   Genes: Oleispira_sp._MAG_02__testmultiplegenomes.RAST.CDS.243
2. anaerobic glycerol 3 phosphate dehydrogenase (R_rxn08558), EC 1.1.5.3, 1.1.99.5
   Glycerol 3-phosphate + 2-Demethylmenaquinone 8 -> Dihydroxyacetone phosphate + 2-Demethylmenaquinol 8  (cytosol)
   Genes: Oleispira_sp._MAG_02__testmultiplegenomes.RAST.CDS.243

Lipid A-core biosynthesis (E. coli K-12)
1. RXN0 5118c (R_rxn08710), EC 2.4.-.-
   3 H+ + ADP-L-glycero-D-manno-heptose + KDO(2)-lipid (A) -> ADP + Heptosyl-kdo2-lipidA  (cytosol)
   Genes: unknown gene
2. RXN0 5061c (R_rxn08711), EC 2.-.-.-
   ADP-L-glycero-D-manno-heptose + Heptosyl-kdo2-lipidA -> ADP + Heptosyl-heptosyl-kdo2-lipidA  (cytosol)
   Genes: unknown gene

TCA cycle VII (acetate-producers)
1. FAD dependent malate dehydrogenase (R_rxn08900), EC 1.1.5.4, 1.1.99.16
   L-Malate + Ubiquinone-8 -> Oxaloacetate + Ubiquinol-8  (cytosol)
   Genes: Oleispira_sp._MAG_02__testmultiplegenomes.RAST.CDS.2448 or Oleispira_sp._MAG_02__testmultiplegenomes.RAST.CDS.1661

aerobic respiration I (cytochrome c)
1. dihydronicotinamide adenine dinucleotide coenzyme Q reductase (R_rxn08975), EC 1.6.5.2, 1.6.5.3, 1.6.5.9
   H+ + NADH + Ubiquinone-8 -> NAD+ + Ubiquinol-8  (cytosol)
   Genes: Oleispira_sp._MAG_02__testmultiplegenomes.RAST.CDS.1228
2. fumarate reductase complex ie FRD involved in anaerobic respiration repressed in aerobic respiration (R_rxn09272), EC 1.3.5.1, 1.3.99.1
   Succinate + Ubiquinone-8 -> Fumarate + Ubiquinol-8  (cytosol)
   Genes: (Oleispira_sp._MAG_02__testmultiplegenomes.RAST.CDS.493 and Oleispira_sp._MAG_02__testmultiplegenomes.RAST.CDS.494) or Oleispira_sp._MAG_02__testmultiplegenomes.RAST.CDS.495

S-methyl-5'-thioadenosine degradation III
1. S methyl 5 thioadenosine amidohydrolase (R_rxn16503), EC 3.5.4.31
   H2O + H+ + 5-Methylthioadenosine -> Ammonium + 5'-Deoxy-5'-methylthioinosine  (cytosol)
   Genes: Oleispira_sp._MAG_02__testmultiplegenomes.RAST.CDS.492 or Oleispira_sp._MAG_02__testmultiplegenomes.RAST.CDS.492

lipoate biosynthesis and incorporation III (Bacillus)
1. octanoyl GcvH transferase (R_rxn23336), EC 2.3.1.181
   Octanoyl-ACP (n-C8:0ACP) + Gcv-H <-> H+ + ACP + N(6)-octanoyl-L-lysine residue  (cytosol)
   Genes: Oleispira_sp._MAG_02__testmultiplegenomes.RAST.CDS.1745

L-lysine degradation VII
1. RXN 8243c (R_rxn24718)
   Hydrogen peroxide + 6-Amino-2-oxohexanoate -> H2O + CO2 + 5-Aminopentanoate  (cytosol)
   Genes: unknown gene

4-hydroxyphenylacetate degradation
1. 4 HPA 3 hydroxylase (R_rxn24966), EC 1.14.14.9
   O2 + FADH2 + 4-Hydroxyphenylacetate -> H2O + FAD + 3-4-Dihydroxyphenylacetate  (cytosol)
   Genes: Oleispira_sp._MAG_02__testmultiplegenomes.RAST.CDS.1990

biotin biosynthesis II
1. L lysine 8 amino 7 oxononanoate aminotransferase (R_rxn40439), EC 2.6.1.105
   L-Lysine + 8-Amino-7-oxononanoate <-> 7,8-Diaminononanoate + L 2 Aminoadipate 6 semialdehyde  (cytosol)
   Genes: Oleispira_sp._MAG_02__testmultiplegenomes.RAST.CDS.2068